Folate biosynthesis in Bacillus cellulosilyticus (strain ATCC 21833 / DSM 2522 / FERM P-1141 / JCM 9156 / N-4)
Subsystem of Path2Models BMID000000141870, a genome-scale metabolic model of Bacillus cellulosilyticus (strain ATCC 21833 / DSM 2522 / FERM P-1141 / JCM 9156 / N-4). It holds 28 reactions and 25 genes.
The model assigns no subsystems; reactions are grouped by the KEGG pathway of their KEGG reaction, so a group may be only a fragment of its pathway. Arrows are two-way because the pipeline did not curate directions.

reaction | equation | compartment | EC | gene rule | PMID
dihydrofolate:NAD+ oxidoreductase | H(+) + NADH(2-) + folate <-> dihydrofolate(2-) + NAD(+) | intracellular | 1.5.1.3 | Bcell_3425 | -
5,6,7,8-tetrahydrofolate:NAD+ oxidoreductase | H(+) + NADH(2-) + dihydrofolate(2-) <-> (6S)-5,6,7,8-tetrahydrofolate + NAD(+) | intracellular | 1.5.1.3 | Bcell_3425 | -
5,6,7,8-tetrahydrofolate:NAD+ oxidoreductase | 2 H(+) + 2 NADH(2-) + folate <-> (6S)-5,6,7,8-tetrahydrofolate + 2 NAD(+) | intracellular | 1.5.1.3 | Bcell_3425 | -
5,6,7,8-tetrahydrofolate:NADP+ oxidoreductase | H(+) + dihydrofolate(2-) + NADPH <-> NADP(+) + (6S)-5,6,7,8-tetrahydrofolate | intracellular | 1.5.1.3 | Bcell_3425 or MetaCyc_GHTT_3533_MONOMER | -
dihydrofolate:NADP+ oxidoreductase | H(+) + NADPH + folate <-> dihydrofolate(2-) + NADP(+) | intracellular | 1.5.1.3 | Bcell_3425 | -
7,8-dihydropteroate:L-glutamate ligase (ADP-forming) | H(+) + dihydrofolate(2-) + ADP + phosphate <-> ATP + L-glutamate + 7,8-dihydropteroate | intracellular | 6.3.2.12, 6.3.2.17 | Bcell_3108 or MetaCyc_GHTT_3194_MONOMER | -
2-amino-4-hydroxy-6-hydroxymethyl-7,8-dihydropteridine-diphosphate:4-aminobenzoate 2-amino-4-hydroxydihydropteridine-6-methenyltransferase | 2-Amino-4-hydroxy-6-hydroxymethyl-7,8-dihydropteridine diphosphate + 4-aminobenzoate <-> diphosphate(3-) + 7,8-dihydropteroate | intracellular | 2.5.1.15 | Bcell_0077 or MetaCyc_GHTT_84_MONOMER | -
2-amino-4-hydroxy-6-hydroxymethyl-7,8-dihydropteridine:4-aminobenzoate 2-amino-4-hydroxydihydropteridine-6-methenyltransferase | H2O + 7,8-dihydropteroate <-> 4-aminobenzoate + 2-amino-6-(hydroxymethyl)-7,8-dihydropteridin-4-ol | intracellular | 2.5.1.15 | Bcell_0077 | -
ATP:2-amino-4-hydroxy-6-hydroxymethyl-7,8-dihydropteridine 6'-pyrophosphotransferase | H(+) + 2-Amino-4-hydroxy-6-hydroxymethyl-7,8-dihydropteridine diphosphate + AMP <-> ATP + 2-amino-6-(hydroxymethyl)-7,8-dihydropteridin-4-ol | intracellular | 2.7.6.3 | Bcell_0079 or MetaCyc_GHTT_86_MONOMER | -
2-amino-4-hydroxy-6-(D-erythro-1,2,3-trihydroxypropyl)-7,8-dihydropteridine glycolaldehyde-lyase | 7,8-dihydroneopterin <-> glycolaldehyde + 2-amino-6-(hydroxymethyl)-7,8-dihydropteridin-4-ol | intracellular | 4.1.2.25 | Bcell_0078 or MetaCyc_GHTT_85_MONOMER | -
4-amino-4-deoxychorismate pyruvate-lyase | H(+) + pyruvate + 4-aminobenzoate <-> 4-amino-4-deoxychorismate(1-) | intracellular | 4.1.3.38 | Bcell_0076 or MetaCyc_GHTT_1596_MONOMER or MetaCyc_GHTT_1721_MONOMER | -
chorismate:L-glutamine aminotransferase | chorismate(2-) + L-glutamine zwitterion <-> 4-amino-4-deoxychorismate(1-) + L-glutamate | intracellular | 2.6.1.85 | Bcell_0074 or MetaCyc_GHTT_82_MONOMER | -
Tetrahydrofolyl-[Glu](n):L-glutamate gamma-ligase (ADP-forming) | Tetrahydrofolyl-[Glu](n) + ATP + L-glutamate <-> Tetrahydrofolyl-[Glu](n) + ADP + phosphate | intracellular | 6.3.2.17 | Bcell_3108 | -
Tetrahydrofolate:L-glutamate gamma-ligase (ADP-forming) | ATP + (6S)-5,6,7,8-tetrahydrofolate + L-glutamate <-> a tetrahydrofolate-glutamate + ADP + phosphate | intracellular | 6.3.2.17 | Bcell_3108 | -
GTP 8,9-lyase (cyclic pyranopterin monophosphate-forming) | H2O + GTP <-> diphosphate(3-) + cyclic pyranopterin monophosphate hydrate | intracellular | 4.1.99.18 | Bcell_0363 or Bcell_2211 | -
R09395 | cyclic pyranopterin monophosphate hydrate + 2 a sulfur acceptor <-> Molybdopterin | intracellular | - | Bcell_2940 or Bcell_2941 | -
R04638 | H2O + 7,8-dihydroneopterin 3'-triphosphate(4-) <-> H(+) + diphosphate(3-) + 7,8-dihydroneopterin 3'-phosphate(2-) | intracellular | 3.6.1.-, 3.6.1.n4 | - | -
R04621 | phosphate + 7,8-dihydroneopterin <-> 7,8-dihydroneopterin 3'-phosphate(2-) + H2O | intracellular | 3.6.1.- | - | -
5,6,7,8-tetrahydrofolate:NADP+ oxidoreductase | 2 H(+) + 2 NADPH + folate <-> 2 NADP(+) + (6S)-5,6,7,8-tetrahydrofolate | intracellular | 1.5.1.3 | Bcell_3425 | -
7-aminomethyl-7-carbaguanine:NADP+ oxidoreductase | 3 H(+) + 7-cyano-7-deazaguanine + 2 NADPH <-> 7-ammoniomethyl-7-deazaguanine + 2 NADP(+) | intracellular | 1.7.1.13 | Bcell_4179 or MetaCyc_GHTT_4288_MONOMER | -
GTP 8,9-hydrolase | H(+) + H2O + GTP <-> Formamidopyrimidine nucleoside triphosphate | intracellular | 3.5.4.16 | Bcell_1863 | -
formamidopyrimidine nucleoside triphosphate amidohydrolase | H2O + Formamidopyrimidine nucleoside triphosphate <-> 2 H(+) + formate + triaminopyrimidine triphosphate | intracellular | 3.5.4.16 | Bcell_1863 | -
2,5-Diaminopyrimidine nucleoside triphosphate mutase | H(+) + triaminopyrimidine triphosphate <-> 2,5-Diamino-6-(5'-triphosphoryl-3',4'-trihydroxy-2'-oxopentyl)- amino-4-oxopyrimidine | intracellular | 3.5.4.16 | Bcell_1863 | -
2-Amino-4-hydroxy-6-(erythro-1,2,3-trihydroxypropyl) dihydropteridine triphosphate hydrolase | H(+) + H2O + 7,8-dihydroneopterin 3'-triphosphate(4-) <-> 2,5-Diamino-6-(5'-triphosphoryl-3',4'-trihydroxy-2'-oxopentyl)- amino-4-oxopyrimidine | intracellular | 3.5.4.16 | Bcell_1863 | -
7-carboxy-7-carbaguanine:ammonia ligase (ADP-forming) | H(+) + H2O + 7-cyano-7-deazaguanine + ADP + phosphate <-> NH4(+) + ATP + 7-carboxy-7-deazaguanine | intracellular | 6.3.4.20 | Bcell_2372 | -
6-carboxy-5,6,7,8-tetrahydropterin ammonia-lyase | H(+) + 6-carboxy-5,6,7,8-tetrahydropterin <-> NH4(+) + 7-carboxy-7-deazaguanine | intracellular | 4.3.99.3 | Bcell_2374 | -
2-amino-4-hydroxy-6-(erythro-1,2,3-trihydroxypropyl) dihydropteridine triphosphate lyase | H(+) + triphosphate(4-) + 6-pyruvoyl-5,6,7,8-tetrahydropterin <-> H(+) + 7,8-dihydroneopterin 3'-triphosphate(4-) | intracellular | 4.2.3.12 | Bcell_2373 | -
7,8-dihydroneopterin 3'-triphosphate acetaldehyde-lyase (6-carboxy-5,6,7,8-tetrahydropterin and triphosphate-forming) | H(+) + H2O + 7,8-dihydroneopterin 3'-triphosphate(4-) <-> 2 H(+) + 6-carboxy-5,6,7,8-tetrahydropterin + triphosphate(4-) + acetaldehyde | intracellular | 4.1.2.50 | Bcell_2373 | -